Path2Models BMID000000141730: alpha-Linolenic acid metabolism
Organism: Glaciecola nitratireducens (strain JCM 12485 / KCTC 12276 / FR1064)
12 reactions and 13 genes.
The model assigns no subsystems; reactions are grouped by the KEGG pathway of their KEGG reaction, so a group may be only a fragment of its pathway. Arrows are two-way because the pipeline did not curate directions.

reaction | equation | compartment | EC | gene rule | PMID
MNXR48832_i: R07859 | alpha-linolenate + 1-acylglycerophosphocholine <-> a 1,2-diacyl-sn-glycero-3-phosphocholine + H2O | intracellular | 3.1.1.4 | GNIT_1039 | -
MNXR60536_i: R07860 | 2-acylglycerophosphocholine + alpha-linolenate <-> a 1,2-diacyl-sn-glycero-3-phosphocholine + H2O | intracellular | 3.1.1.32 | GNIT_1039 | -
MNXR17654_i: R07895 | CoA + OPC6-3-ketoacyl-CoA <-> acetyl-CoA(4-) + OPC4-CoA | intracellular | 2.3.1.16 | MetaCyc_GJU2_1205_MONOMER or MetaCyc_GJU2_2933_MONOMER | -
MNXR17650_i: R07891 | CoA + OPC8-3-ketoacyl-CoA <-> acetyl-CoA(4-) + OPC6-CoA | intracellular | 2.3.1.16 | MetaCyc_GJU2_1205_MONOMER or MetaCyc_GJU2_2933_MONOMER | -
MNXR17658_i: R07899 | CoA + OPC4-3-ketoacyl-CoA <-> acetyl-CoA(4-) + jasmonoyl-CoA | intracellular | 2.3.1.16 | MetaCyc_GJU2_1205_MONOMER or MetaCyc_GJU2_2933_MONOMER | -
MNXR60559_i: R07902 | H2O + jasmonoyl-CoA <-> H(+) + CoA + (+)-7-iso-jasmonate | intracellular | 3.1.2.20, 3.2.1.- | MetaCyc_GJU2_1687_MONOMER | -
MNXR17656_i: R07897 | H2O + OPC4-trans-2-enoyl-CoA <-> OPC4-3-hydroxyacyl-CoA | intracellular | 4.2.1.17, 4.2.1.74 | MetaCyc_GJU2_104_MONOMER or MetaCyc_GJU2_569_MONOMER or MetaCyc_GJU2_1909_MONOMER or MetaCyc_GJU2_1997_MONOMER or MetaCyc_GJU2_2178_MONOMER | -
MNXR17657_i: R07898 | H(+) + NADH(2-) + OPC4-3-ketoacyl-CoA <-> OPC4-3-hydroxyacyl-CoA + NAD(+) | intracellular | 1.1.1.211, 1.1.1.35 | MetaCyc_GJU2_114_MONOMER or MetaCyc_GJU2_1206_MONOMER or MetaCyc_GJU2_1561_MONOMER or MetaCyc_GJU2_2932_MONOMER | -
MNXR17653_i: R07894 | H(+) + NADH(2-) + OPC6-3-ketoacyl-CoA <-> OPC6-3-hydroxyacyl-CoA + NAD(+) | intracellular | 1.1.1.211, 1.1.1.35 | MetaCyc_GJU2_114_MONOMER or MetaCyc_GJU2_1206_MONOMER or MetaCyc_GJU2_1561_MONOMER or MetaCyc_GJU2_2932_MONOMER | -
MNXR17652_i: R07893 | H2O + OPC6-trans-2-enoyl-CoA <-> OPC6-3-hydroxyacyl-CoA | intracellular | 4.2.1.17, 4.2.1.74 | MetaCyc_GJU2_104_MONOMER or MetaCyc_GJU2_569_MONOMER or MetaCyc_GJU2_1909_MONOMER or MetaCyc_GJU2_1997_MONOMER or MetaCyc_GJU2_2178_MONOMER | -
MNXR17649_i: R07890 | H(+) + NADH(2-) + OPC8-3-ketoacyl-CoA <-> OPC8-3-hydroxyacyl-CoA + NAD(+) | intracellular | 1.1.1.211, 1.1.1.35 | MetaCyc_GJU2_114_MONOMER or MetaCyc_GJU2_1206_MONOMER or MetaCyc_GJU2_1561_MONOMER or MetaCyc_GJU2_2932_MONOMER | -
MNXR17648_i: R07889 | H2O + OPC8-trans-2-enoyl-CoA <-> OPC8-3-hydroxyacyl-CoA | intracellular | 4.2.1.17, 4.2.1.74 | MetaCyc_GJU2_104_MONOMER or MetaCyc_GJU2_569_MONOMER or MetaCyc_GJU2_1909_MONOMER or MetaCyc_GJU2_1997_MONOMER or MetaCyc_GJU2_2178_MONOMER | -

Genes: GNIT_1039, MetaCyc_GJU2_1687_MONOMER, MetaCyc_GJU2_1205_MONOMER, MetaCyc_GJU2_2933_MONOMER, MetaCyc_GJU2_104_MONOMER, MetaCyc_GJU2_569_MONOMER, MetaCyc_GJU2_1909_MONOMER, MetaCyc_GJU2_1997_MONOMER, MetaCyc_GJU2_2178_MONOMER, MetaCyc_GJU2_114_MONOMER, MetaCyc_GJU2_1206_MONOMER, MetaCyc_GJU2_1561_MONOMER, MetaCyc_GJU2_2932_MONOMER